One subsystem of KBase model GCF_000953215.1, a genome-scale metabolic model of [Clostridium] cellulosi: 9 reactions and 1 gene.
The model file names no subsystems; reactions are grouped by the subsystem or pathway that their identifiers have in BiGG, VMH, KEGG or MetaCyc, so a group may be only a fragment of its pathway.

- D-Ribulose5-phosphate => Formate + H+ + 3-4-dihydroxy-2-butanone4-phosphate in the cytosol. D-ribulose 5-phosphate formate-lyase (L-3,4-dihydroxybutan-2-one 4-phosphate-forming) (EC 4.1.99.12), no gene assigned. KEGG R07281.
- 4--1-D-Ribitylamino-5-aminouracil + 3-4-dihydroxy-2-butanone4-phosphate => 2 H2O + Phosphate + H+ + 6-7-Dimethyl-8--1-D-ribityllumazine in the cytosol. 5-amino-6-(D-ribitylamino)uracil butanedionetransferase (EC 2.5.1.78), no gene assigned. KEGG R04457.
- H+ + 2 6-7-Dimethyl-8--1-D-ribityllumazine => Riboflavin + 4--1-D-Ribitylamino-5-aminouracil in the cytosol. 6,7-Dimethyl-8-(1-D-ribityl)lumazine:6,7-dimethyl-8-(1-D-ribityl)lumazine 2,3-butanediyltransferase (EC 2.5.1.9), no gene assigned. KEGG R00066.
- ATP + Riboflavin <=> ADP + FMN + H+ in the cytosol. ATP:riboflavin 5'-phosphotransferase (EC 2.7.1.26), encoded by CCDG5_RS10110. KEGG R00549.
- ATP + FMN => PPi + FAD in the cytosol. ATP:FMN adenylyltransferase (EC 2.7.7.2), encoded by CCDG5_RS10110. KEGG R00161.
- 3 H2O + GTP => PPi + Formate + 3 H+ + 2,5-Diamino-6-(5'-phosphoribosylamino)-4-pyrimidineone in the cytosol. GTP 7,8-8,9-dihydrolase (diphosphate-forming) (EC 3.5.4.25), no gene assigned. KEGG R00425.
- H2O + H+ + 2,5-Diamino-6-(5'-phosphoribosylamino)-4-pyrimidineone => NH3 + 5-Amino-6--5-phosphoribosylaminouracil in the cytosol. 2,5-Diamino-6-hydroxy-4-(5-phosphoribosylamino)-pyrimidine 2-aminohydrolase (EC 3.5.4.26), no gene assigned. KEGG R03459.
- NADPH + H+ + 5-Amino-6--5-phosphoribosylaminouracil => NADP + 5-Amino-6--5-phosphoribitylaminouracil in the cytosol. 5-amino-6-(5-phosphoribitylamino)uracil:NADP+ 1'-oxidoreductase (EC 1.1.1.193), no gene assigned. KEGG R03458.
- H2O + 5-Amino-6--5-phosphoribitylaminouracil => Phosphate + 4--1-D-Ribitylamino-5-aminouracil in the cytosol. pyrimidine phosphatase (EC 3.1.3.-, 3.1.3.104), no gene assigned. KEGG R07280.

Subsystem: Riboflavin metabolism